One subsystem of Fischerella-sp-NIES-3754 (paromita98/RECONSTRUCTION-OF-GENOME-SCALE-METABOLIC-MODEL), a genome-scale metabolic model of an organism or community that the file does not name: 4 reactions and 5 genes.

1. L-Lysine:2-oxoglutarate 6-aminotransferase, EC 2.6.1.36
   2-Oxoglutarate + L-Lysine <=> L-Glutamate + 2-Aminoadipate 6-semialdehyde  (cytosol)

2. L-2-Aminoadipate-6-semialdehyde:NAD+ 6-oxidoreductase, EC 1.2.1.31
   H2O + NAD + 2-Aminoadipate 6-semialdehyde <=> 2 H+ + NADH + L-2-Aminoadipate  (cytosol)
   Genes: NZ_AP017305_1_2100616_2103825 or NZ_AP017305_1_2109151_2112522 or NZ_AP017305_1_2114000_2120422 or NZ_AP017305_1_2126870_2130106 or NZ_AP017305_1_2147647_2150895

3. L-2-Aminoadipate-6-semialdehyde:NADP+ 6-oxidoreductase, EC 1.2.1.31
   H2O + NADP + 2-Aminoadipate 6-semialdehyde <=> 2 H+ + NADPH + L-2-Aminoadipate  (cytosol)
   Genes: NZ_AP017305_1_2100616_2103825 or NZ_AP017305_1_2109151_2112522 or NZ_AP017305_1_2114000_2120422 or NZ_AP017305_1_2126870_2130106 or NZ_AP017305_1_2147647_2150895

4. L-2-Aminoadipate-6-semialdehyde:NAD(P)+ 6-oxidoreductase, EC 1.2.1.31
   PPi + alpha-Aminoadipoyl-C6-AMP => ATP + L-2-Aminoadipate  (cytosol)
   Genes: NZ_AP017305_1_2100616_2103825 or NZ_AP017305_1_2109151_2112522 or NZ_AP017305_1_2114000_2120422 or NZ_AP017305_1_2126870_2130106 or NZ_AP017305_1_2147647_2150895

Genes: NZ_AP017305_1_2100616_2103825, NZ_AP017305_1_2109151_2112522, NZ_AP017305_1_2114000_2120422, NZ_AP017305_1_2126870_2130106, NZ_AP017305_1_2147647_2150895

Subsystem: L-lysine degradation VI